# Riboflavin metabolism - Helicobacter pylori ELS37
KEGG pathway hpe00740
Organism: Helicobacter pylori ELS37 (Prokaryotes > Bacteria > Campylobacterota > Helicobacter)
The steps and any description are KEGG's general ones. This genome's genes are matched to them by orthology.
Class: Metabolism > Metabolism of cofactors and vitamins

Riboflavin biosynthesis, plants and bacteria, GTP => riboflavin/FMN/FAD (module M00125, partly present)
(1) GTP => 2,5-Diamino-6-(5-phospho-D-ribosylamino)pyrimidin-4(3H)-one. GTP + 4 H2O <=> Formate + 2,5-Diamino-6-(5-phospho-D-ribosylamino)pyrimidin-4(3H)-one + 2 Orthophosphate (R00425, EC 3.5.4.25). Catalysed by GTP cyclohydrolase II: ribA (HPELS_02510); 3,4-dihydroxy 2-butanone 4-phosphate synthase / GTP cyclohydrolase II: HPELS_02500.
(2) 2,5-Diamino-6-(5-phospho-D-ribosylamino)pyrimidin-4(3H)-one => 5-Amino-6-(5'-phosphoribosylamino)uracil. 2,5-Diamino-6-(5-phospho-D-ribosylamino)pyrimidin-4(3H)-one + H2O <=> 5-Amino-6-(5'-phosphoribosylamino)uracil + Ammonia (R03459, EC 3.5.4.26). Catalysed by diaminohydroxyphosphoribosylaminopyrimidine deaminase / 5-amino-6-(5-phosphoribosylamino)uracil reductase: HPELS_07750.
(3) 5-Amino-6-(5'-phosphoribosylamino)uracil => 5-Amino-6-(5'-phospho-D-ribitylamino)uracil. 5-Amino-6-(5'-phospho-D-ribitylamino)uracil + NADP+ <=> 5-Amino-6-(5'-phosphoribosylamino)uracil + NADPH + H+ (R03458, EC 1.1.1.193). Catalysed by diaminohydroxyphosphoribosylaminopyrimidine deaminase / 5-amino-6-(5-phosphoribosylamino)uracil reductase: HPELS_07750.
(4) 5-Amino-6-(5'-phospho-D-ribitylamino)uracil => 5-Amino-6-(1-D-ribitylamino)uracil. Reaction R07280. No gene is listed for this step.
(5) New starting compound: D-Ribulose 5-phosphate => L-3,4-Dihydroxybutan-2-one 4-phosphate. D-Ribulose 5-phosphate <=> L-3,4-Dihydroxybutan-2-one 4-phosphate + Formate (R07281, EC 4.1.99.12). Catalysed by 3,4-dihydroxy 2-butanone 4-phosphate synthase / GTP cyclohydrolase II: HPELS_02500.
(6) 5-Amino-6-(1-D-ribitylamino)uracil + L-3,4-Dihydroxybutan-2-one 4-phosphate => 6,7-Dimethyl-8-(D-ribityl)lumazine. 5-Amino-6-(1-D-ribitylamino)uracil + L-3,4-Dihydroxybutan-2-one 4-phosphate <=> 6,7-Dimethyl-8-(D-ribityl)lumazine + 2 H2O + Orthophosphate (R04457, EC 2.5.1.78). Catalysed by 6,7-dimethyl-8-ribityllumazine synthase: ribH (HPELS_00010).
(7) 6,7-Dimethyl-8-(D-ribityl)lumazine => Riboflavin. 2 6,7-Dimethyl-8-(D-ribityl)lumazine <=> Riboflavin + 5-Amino-6-(1-D-ribitylamino)uracil (R00066, EC 2.5.1.9). Catalysed by riboflavin synthase: HPELS_08210.
(8) Riboflavin => FMN. ATP + Riboflavin <=> ADP + FMN (R00549, EC 2.7.1.26). Catalysed by riboflavin kinase / FMN adenylyltransferase: HPELS_04960.
(9) FMN => FAD. ATP + FMN <=> Diphosphate + FAD (R00161, EC 2.7.7.2). Catalysed by riboflavin kinase / FMN adenylyltransferase: HPELS_04960.

Further reactions
- Dimethylallyl phosphate + Reduced FMN => Prenylated FMNH2. Dimethylallyl phosphate + Reduced FMN <=> Prenylated FMNH2 + Orthophosphate (R11225, EC 2.5.1.129). Catalysed by flavin prenyltransferase: HPELS_07605.
- Prenol => Dimethylallyl phosphate. Prenol + ATP <=> Dimethylallyl phosphate + ADP (R12897, EC 2.7.1.-). Catalysed by hydroxyethylthiazole kinase: HPELS_02290.
